A KEGG organism pathway
Organism: Megalopta genalis (Eukaryotes > Animals > Insects > Hymenoptera) (part 3 of 9)
The steps and any description are KEGG's general ones. This genome's genes are matched to them by orthology.

[Reaction sequence 26]
Step 3: S-Adenosyl-L-homocysteine <=> L-Homocysteine. S-Adenosyl-L-homocysteine + H2O <=> Adenosine + L-Homocysteine (R00192, EC 3.13.2.1). Catalysed by adenosylhomocysteinase: Ahcy (117225370), 117229224.
Step 4: L-Serine + L-Homocysteine <=> L-Cystathionine. L-Serine + L-Homocysteine <=> L-Cystathionine + H2O (R01290, EC 4.2.1.22). Catalysed by cystathionine beta-synthase: Cbs (117220045).

[Reaction sequence 27]
Step 1: IMP <=> N6-(1,2-Dicarboxyethyl)-AMP. GTP + IMP + L-Aspartate <=> GDP + Orthophosphate + N6-(1,2-Dicarboxyethyl)-AMP (R01135, EC 6.3.4.4). Catalysed by adenylosuccinate synthase: Adss (117224405).
Step 2: N6-(1,2-Dicarboxyethyl)-AMP <=> AMP. N6-(1,2-Dicarboxyethyl)-AMP <=> Fumarate + AMP (R01083, EC 4.3.2.2). Catalysed by adenylosuccinate lyase: Adsl.
Step 3: AMP => ADP. ATP + AMP <=> 2 ADP (R00127, EC 2.7.4.3). Catalysed by adenylate kinase: 117220389, Ak2 (117225104), Ak1 (117225570); adenylate kinase: Ak6 (117228558). Alternatively: Nucleoside triphosphate + AMP <=> NDP + ADP (R00333, EC 2.7.4.10). Catalysed by nucleoside-triphosphate--adenylate kinase: Ak3 (117229925).
Step 4: ADP <=> ATP. ATP + NDP <=> ADP + Nucleoside triphosphate (R00331, EC 2.7.4.6). Catalysed by nucleoside-diphosphate kinase: 117220381, awd, nmdyn-D7.

[Reaction sequence 28]
Step 1: 1-Phosphatidyl-D-myo-inositol <=> 1-Phosphatidyl-1D-myo-inositol 4-phosphate. ATP + 1-Phosphatidyl-D-myo-inositol <=> ADP + 1-Phosphatidyl-1D-myo-inositol 4-phosphate (R03361, EC 2.7.1.67). Catalysed by phosphatidylinositol 4-kinase A: Pi4KIIIalpha (117224134); phosphatidylinositol 4-kinase type 2: 117219626; phosphatidylinositol 4-kinase B: fwd (117228387).
Step 2: 1-Phosphatidyl-1D-myo-inositol 4-phosphate <=> 1-Phosphatidyl-D-myo-inositol 4,5-bisphosphate. ATP + 1-Phosphatidyl-1D-myo-inositol 4-phosphate <=> ADP + 1-Phosphatidyl-D-myo-inositol 4,5-bisphosphate (R03469, EC 2.7.1.68). Catalysed by 1-phosphatidylinositol-4-phosphate 5-kinase: PIP5K59B (117221660).
Step 3: 1-Phosphatidyl-D-myo-inositol 4,5-bisphosphate <=> D-myo-Inositol 1,4,5-trisphosphate. 1-Phosphatidyl-D-myo-inositol 4,5-bisphosphate + H2O <=> D-myo-Inositol 1,4,5-trisphosphate + 1,2-Diacyl-sn-glycerol (R03435, EC 3.1.4.11). Catalysed by phosphatidylinositol phospholipase C, gamma-1: sl (117219131); phosphatidylinositol phospholipase C, beta: Plc21C (117226576), 117227768, 117227987; phosphatidylinositol phospholipase C, epsilon: 117220675.
Step 4: D-myo-Inositol 1,4,5-trisphosphate <=> 1D-myo-Inositol 1,3,4,5-tetrakisphosphate. ATP + D-myo-Inositol 1,4,5-trisphosphate <=> ADP + 1D-myo-Inositol 1,3,4,5-tetrakisphosphate (R03433, EC 2.7.1.127). Catalysed by 1D-myo-inositol-triphosphate 3-kinase: IP3K2 (117225531), IP3K1 (117226903).

[Reaction sequence 29]
Step 1: 1D-myo-Inositol 1,3,4,5-tetrakisphosphate <=> 1D-myo-Inositol 1,3,4-trisphosphate. 1D-myo-Inositol 1,3,4,5-tetrakisphosphate + H2O <=> 1D-myo-Inositol 1,3,4-trisphosphate + Orthophosphate (R03430, EC 3.1.3.56). Catalysed by inositol polyphosphate 5-phosphatase INPP5A: 5PtaseI (117217500); inositol polyphosphate 5-phosphatase INPP5J/K: 117218684.
Step 2: 1D-myo-Inositol 1,3,4-trisphosphate <=> D-myo-Inositol 3,4-bisphosphate. 1D-myo-Inositol 1,3,4-trisphosphate + H2O <=> D-myo-Inositol 3,4-bisphosphate + Orthophosphate (R03427, EC 3.1.3.57). Catalysed by inositol polyphosphate 1-phosphatase: Ipp (117225229).
Step 3: D-myo-Inositol 3,4-bisphosphate <=> 1D-myo-Inositol 3-phosphate. D-myo-Inositol 3,4-bisphosphate + H2O <=> 1D-myo-Inositol 3-phosphate + Orthophosphate (R04372, EC 3.1.3.66). Catalysed by inositol polyphosphate-4-phosphatase: 117223713.
Step 4: 1D-myo-Inositol 3-phosphate <=> myo-Inositol. 1D-myo-Inositol 3-phosphate + H2O <=> myo-Inositol + Orthophosphate (R01187, EC 3.1.3.25). Catalysed by myo-inositol-1(or 4)-monophosphatase: 117224063, 117228125, 117228126, 117228127, 117228128.

[Reaction sequence 30]
Step 1: [Protein]-L-serine <=> (Xyl)1 (Ser)1. UDP-D-xylose + [Protein]-L-serine <=> UDP + G00154 (R05925, EC 2.4.2.26). Catalysed by protein xylosyltransferase: oxt (117223518).
Step 2: (Xyl)1 (Ser)1 <=> (Gal)1 (Xyl)1 (Ser)1. UDP-D-galactose + G00154 <=> UDP + G00155 (R05926, EC 2.4.1.133). Catalysed by xylosylprotein 4-beta-galactosyltransferase: beta4GalT7 (117222099).
Step 3: (Gal)1 (Xyl)1 (Ser)1 <=> (Gal)2 (Xyl)1 (Ser)1. UDP-D-galactose + G00155 <=> UDP + G00156 (R05927, EC 2.4.1.134). Catalysed by galactosylxylosylprotein 3-beta-galactosyltransferase: beta3GalTII (117222654).
Step 4: (Gal)2 (Xyl)1 (Ser)1 <=> (Gal)2 (GlcA)1 (Xyl)1 (Ser)1. UDP-D-glucuronate + G00156 <=> UDP + G00157 (R05928, EC 2.4.1.135). Catalysed by galactosylgalactosylxylosylprotein 3-beta-glucuronosyltransferase 3: GlcAT-I (117217444).

[Reaction sequence 31]
Step 1: Glycine + Lipoylprotein <=> [Protein]-S8-aminomethyldihydrolipoyllysine + CO2 (R03425, EC 1.4.4.2). Catalysed by glycine cleavage system P protein (glycine dehydrogenase): 117227060.
Step 2: [Protein]-S8-aminomethyldihydrolipoyllysine + Tetrahydrofolate <=> Dihydrolipoylprotein + 5,10-Methylenetetrahydrofolate + Ammonia (R04125, EC 2.1.2.10). Catalysed by glycine cleavage system T protein (aminomethyltransferase): 117226201.
Step 3: Dihydrolipoylprotein <=> Lipoylprotein. Dihydrolipoylprotein + NAD+ <=> Lipoylprotein + NADH + H+ (R03815, EC 1.8.1.4). Catalysed by dihydrolipoyl dehydrogenase: 117225797.
Step 4: From the substrate of step 2: Glycine + Tetrahydrofolate <=> Ammonia + 5,10-Methylenetetrahydrofolate. Glycine + Tetrahydrofolate + NAD+ <=> 5,10-Methylenetetrahydrofolate + Ammonia + CO2 + NADH + H+ (R01221, EC 1.4.1.27). Catalysed by glycine cleavage system P protein (glycine dehydrogenase): 117227060; dihydrolipoyl dehydrogenase: 117225797; glycine cleavage system T protein (aminomethyltransferase): 117226201; glycine cleavage system H protein: ppl (117228659).

[Reaction sequence 32]
Step 1: D-Galactose <=> alpha-D-Galactose (R10619, EC 5.1.3.3). Catalysed by aldose 1-epimerase: 117219364, 117225409, 117225564.
Step 2: alpha-D-Galactose <=> alpha-D-Galactose 1-phosphate. ATP + alpha-D-Galactose <=> ADP + alpha-D-Galactose 1-phosphate (R01092, EC 2.7.1.6). Catalysed by galactokinase: 117222811.
Step 3: alpha-D-Galactose 1-phosphate + UDP-glucose <=> UDP-alpha-D-galactose + D-Glucose 1-phosphate. UDP-glucose + alpha-D-Galactose 1-phosphate <=> D-Glucose 1-phosphate + UDP-alpha-D-galactose (R00955, EC 2.7.7.12). Catalysed by UDPglucose--hexose-1-phosphate uridylyltransferase: Galt (117219853).
Step 4: UDP-alpha-D-galactose <=> UDP-glucose. UDP-glucose <=> UDP-alpha-D-galactose (R00291, EC 5.1.3.2). Catalysed by UDP-glucose 4-epimerase: 117219928, Gale (117220842).

[Reaction sequence 33]
Step 1: Acetyl-CoA <=> Malonyl-CoA. ATP + Acetyl-CoA + HCO3- <=> ADP + Orthophosphate + Malonyl-CoA (R00742, EC 6.4.1.2). Catalysed by acetyl-CoA carboxylase / biotin carboxylase 1: ACC (117219745).
Step 2: Malonyl-CoA <=> Malonyl-[acyl-carrier protein]. Malonyl-CoA + Acyl-carrier protein <=> CoA + Malonyl-[acyl-carrier protein] (R01626, EC 2.3.1.39, 2.3.1.85). Catalysed by [acyl-carrier-protein] S-malonyltransferase: beg (117219387); fatty acid synthase, animal type: 117224267, FASN1.
Step 3: From the substrate of step 1: Acetyl-CoA <=> Acetyl-[acyl-carrier protein]. Acetyl-CoA + Acyl-carrier protein <=> CoA + Acetyl-[acyl-carrier protein] (R01624, EC 2.3.1.85). Catalysed by fatty acid synthase, animal type: 117224267, FASN1.
Step 4: Acetyl-[acyl-carrier protein] + Malonyl-[acyl-carrier protein] <=> Acetoacetyl-[acp]. Reaction R04355 (117224267, FASN1, 117222317), as in step 1 of reaction sequence 1.

[Reaction sequence 34]
Step 1: sn-Glycerol 3-phosphate <=> 1-Acyl-sn-glycerol 3-phosphate. sn-Glycerol 3-phosphate + Acyl-CoA <=> 1-Acyl-sn-glycerol 3-phosphate + CoA (R00851, EC 2.3.1.15). Catalysed by glycerol-3-phosphate O-acyltransferase 1/2: mino (117218145); glycerol-3-phosphate O-acyltransferase 3/4: Gpat4 (117219533).
Step 2: 1-Acyl-sn-glycerol 3-phosphate <=> Phosphatidate. Phosphatidate + CoA <=> 1-Acyl-sn-glycerol 3-phosphate + Acyl-CoA (R02241, EC 2.3.1.51). Catalysed by lysophosphatidate acyltransferase: Agpat1 (117221178); lysocardiolipin and lysophospholipid acyltransferase: 117221161; lysophospholipid acyltransferase 1/2: oys (117223004); lysophosphatidic acid acyltransferase / lysophosphatidylinositol acyltransferase: 117217718.
Step 3: Phosphatidate <=> 1,2-Diacyl-sn-glycerol. Phosphatidate + H2O <=> 1,2-Diacyl-sn-glycerol + Orthophosphate (R02239, EC 3.1.3.4). Catalysed by phospholipid phosphatase: 117219421, wun (117225650); phosphatidate phosphatase LPIN: Lpin (117223358).
Step 4: 1,2-Diacyl-sn-glycerol <=> Triacylglycerol. Triacylglycerol + CoA <=> 1,2-Diacyl-sn-glycerol + Acyl-CoA (R02251, EC 2.3.1.20). Catalysed by diacylglycerol O-acyltransferase 1: mdy (117224602).

[Reaction sequence 35]
Step 1: D-Fructose 6-phosphate <=> D-Glucosamine 6-phosphate. L-Glutamine + D-Fructose 6-phosphate <=> L-Glutamate + D-Glucosamine 6-phosphate (R00768, EC 2.6.1.16). Catalysed by glutamine---fructose-6-phosphate transaminase (isomerizing): Gfat2 (117226510).
Step 2: D-Glucosamine 6-phosphate <=> N-Acetyl-D-glucosamine 6-phosphate. Acetyl-CoA + D-Glucosamine 6-phosphate <=> CoA + N-Acetyl-D-glucosamine 6-phosphate (R02058, EC 2.3.1.4). Catalysed by glucosamine-phosphate N-acetyltransferase: Gnpnat (117221359).
Step 3: N-Acetyl-D-glucosamine 6-phosphate <=> N-Acetyl-alpha-D-glucosamine 1-phosphate (R08193, EC 5.4.2.3). Catalysed by phosphoacetylglucosamine mutase: nst (117219424).
Step 4: N-Acetyl-alpha-D-glucosamine 1-phosphate <=> UDP-N-acetyl-alpha-D-glucosamine. UTP + N-Acetyl-alpha-D-glucosamine 1-phosphate <=> Diphosphate + UDP-N-acetyl-alpha-D-glucosamine (R00416, EC 2.7.7.23). Catalysed by UDP-N-acetylglucosamine/UDP-N-acetylgalactosamine diphosphorylase: mmy (117229753).

[Reaction sequence 36]
Step 1: L-Ornithine <=> L-Glutamate 5-semialdehyde. L-Ornithine + 2-Oxoglutarate <=> L-Glutamate 5-semialdehyde + L-Glutamate (R00667, EC 2.6.1.13). Catalysed by ornithine--oxo-acid transaminase: 117219649, 117219652.
Step 2: L-Glutamate 5-semialdehyde <=> (S)-1-Pyrroline-5-carboxylate. L-Glutamate 5-semialdehyde <=> (S)-1-Pyrroline-5-carboxylate + H2O (R03314). Non-enzymatic.
Step 3: (S)-1-Pyrroline-5-carboxylate <=> L-Proline. L-Proline + NAD+ <=> (S)-1-Pyrroline-5-carboxylate + NADH + H+ (R01248, EC 1.5.1.2). Catalysed by pyrroline-5-carboxylate reductase: P5cr (117223893), 117227431. Alternatively: L-Proline + NADP+ <=> (S)-1-Pyrroline-5-carboxylate + NADPH + H+ (R01251, EC 1.5.1.2). Catalysed by pyrroline-5-carboxylate reductase: P5cr, 117227431.
Step 4: L-Proline <=> (S)-1-Pyrroline-5-carboxylate. L-Proline + Quinone <=> (S)-1-Pyrroline-5-carboxylate + Hydroquinone (R01253, EC 1.5.5.2). Catalysed by proline dehydrogenase: slgA (117229503).

[Reaction sequence 37]
Step 1: 3-Phospho-D-glycerate <=> 3-Phosphonooxypyruvate. 3-Phospho-D-glycerate + NAD+ <=> 3-Phosphonooxypyruvate + NADH + H+ (R01513, EC 1.1.1.95). Catalysed by D-3-phosphoglycerate dehydrogenase / 2-oxoglutarate reductase: 117221059.
Step 2: 3-Phosphonooxypyruvate <=> O-Phospho-L-serine. O-Phospho-L-serine + 2-Oxoglutarate <=> 3-Phosphonooxypyruvate + L-Glutamate (R04173, EC 2.6.1.52). Catalysed by phosphoserine aminotransferase: 117220699.
Step 3: O-Phospho-L-serine <=> L-Serine. O-Phospho-L-serine + H2O <=> L-Serine + Orthophosphate (R00582, EC 3.1.3.3). Catalysed by phosphoserine phosphatase: aay (117222175).

[Reaction sequence 38]
Step 1: L-Glutamate <=> 4-Aminobutanoate. L-Glutamate <=> 4-Aminobutanoate + CO2 (R00261, EC 4.1.1.15). Catalysed by glutamate decarboxylase: Gad1 (117224906).
Step 2: 4-Aminobutanoate <=> Succinate semialdehyde. 4-Aminobutanoate + 2-Oxoglutarate <=> Succinate semialdehyde + L-Glutamate (R01648, EC 2.6.1.19). Catalysed by 4-aminobutyrate aminotransferase / (S)-3-amino-2-methylpropionate transaminase: 117218134, Gabat (117220508).
Step 3: Succinate semialdehyde <=> Succinate. Succinate semialdehyde + NAD+ + H2O <=> Succinate + NADH + H+ (R00713, EC 1.2.1.24). Catalysed by succinate-semialdehyde dehydrogenase: Ssadh (117228711).

[Reaction sequence 39]
Step 1: 1D-myo-Inositol 1,3,4-trisphosphate <=> 1D-myo-Inositol 1,3,4,6-tetrakisphosphate. ATP + 1D-myo-Inositol 1,3,4-trisphosphate <=> ADP + 1D-myo-Inositol 1,3,4,6-tetrakisphosphate (R03429, EC 2.7.1.159). Catalysed by inositol-1,3,4-trisphosphate 5/6-kinase / inositol-tetrakisphosphate 1-kinase: 117223447.
Step 2: 1D-myo-Inositol 1,3,4,6-tetrakisphosphate <=> 1D-myo-Inositol 1,3,4,5,6-pentakisphosphate. ATP + 1D-myo-Inositol 1,3,4,6-tetrakisphosphate <=> ADP + 1D-myo-Inositol 1,3,4,5,6-pentakisphosphate (R03478, EC 2.7.1.140). Catalysed by inositol-polyphosphate multikinase: Ipk2 (117227288).
Step 3: 1D-myo-Inositol 1,3,4,5,6-pentakisphosphate <=> Phytic acid. Phytic acid + ADP <=> 1D-myo-Inositol 1,3,4,5,6-pentakisphosphate + ATP (R05202, EC 2.7.1.158). Catalysed by inositol-pentakisphosphate 2-kinase: Ipk1 (117227264).

[Reaction sequence 40]
Step 1: (Gal)2 (GlcA)1 (Xyl)1 (Ser)1 <=> (Gal)2 (GlcA)1 (GlcNAc)1 (Xyl)1 (Ser)1. UDP-N-acetyl-D-glucosamine + G00157 <=> UDP + G00162 (R05930, EC 2.4.1.223). Catalysed by alpha-1,4-N-acetylglucosaminyltransferase EXTL3: 117219922.
Step 2: (Gal)2 (GlcA)1 (GlcNAc)1 (Xyl)1 (Ser)1 <=> (Gal)2 (GlcA)2 (GlcNAc)1 (Xyl)1 (Ser)1. UDP-D-glucuronate + G00162 <=> UDP + G00163 (R05935, EC 2.4.1.225). Catalysed by glucuronyl/N-acetylglucosaminyl transferase EXT1: ttv (117220187); glucuronyl/N-acetylglucosaminyl transferase EXT2: sotv (117224160).
Step 3: (Gal)2 (GlcA)2 (GlcNAc)1 (Xyl)1 (Ser)1 <=> (Gal)2 (GlcA)2 (GlcNAc)2 (Xyl)1 (Ser)1. UDP-N-acetyl-D-glucosamine + G00163 <=> UDP + G00164 (R05936, EC 2.4.1.224). Catalysed by alpha-1,4-N-acetylglucosaminyltransferase EXTL3: 117219922.

[Reaction sequence 41]
Step 1: L-Glutamate <=> L-Glutamyl 5-phosphate. ATP + L-Glutamate <=> ADP + L-Glutamyl 5-phosphate (R00239, EC 2.7.2.11). Catalysed by delta-1-pyrroline-5-carboxylate synthetase: P5CS (117218539).
Step 2: L-Glutamyl 5-phosphate <=> L-Glutamate 5-semialdehyde. L-Glutamate 5-semialdehyde + Orthophosphate + NADP+ <=> L-Glutamyl 5-phosphate + NADPH + H+ (R03313, EC 1.2.1.41). Catalysed by delta-1-pyrroline-5-carboxylate synthetase: P5CS.
Step 3: L-Glutamate 5-semialdehyde <=> (S)-1-Pyrroline-5-carboxylate. L-Glutamate 5-semialdehyde <=> (S)-1-Pyrroline-5-carboxylate + H2O (R03314). Non-enzymatic.
Step 4: (S)-1-Pyrroline-5-carboxylate <=> L-Proline. Reaction R01251 (P5cr, 117227431), as in step 3 of reaction sequence 36.

[Reaction sequence 42]
Step 1: Triacylglycerol <=> 1,2-Diacyl-sn-glycerol. Triacylglycerol + H2O <=> 1,2-Diacyl-sn-glycerol + Fatty acid (R02250, EC 3.1.1.3). Catalysed by pancreatic triacylglycerol lipase: 117218310, 117221006, 117227106; pancreatic lipase-related protein 1: 117221007; patatin-like phospholipase domain-containing protein 2: bmm (117217515).
Step 2: 1,2-Diacyl-sn-glycerol <=> 1-Acylglycerol. 1,2-Diacyl-sn-glycerol + H2O <=> 1-Acylglycerol + Fatty acid (R02687, EC 3.1.1.3). Catalysed by pancreatic triacylglycerol lipase: 117218310, 117221006, 117227106; pancreatic lipase-related protein 1: 117221007; patatin-like phospholipase domain-containing protein 2: bmm.
Step 3: 1-Acylglycerol <=> Glycerol. 1-Acylglycerol + H2O <=> Glycerol + Fatty acid (R01351, EC 3.1.1.23). Catalysed by abhydrolase domain-containing protein 16A: 117228706.

[Reaction sequence 43]
Step 1: alpha-D-Glucose <=> alpha-D-Glucose 6-phosphate. ATP + alpha-D-Glucose <=> ADP + alpha-D-Glucose 6-phosphate (R01786, EC 2.7.1.1). Catalysed by hexokinase: Hex-A (117218242), 117226272.
Step 2: alpha-D-Glucose 6-phosphate <=> D-Glucose 1-phosphate. D-Glucose 1-phosphate <=> alpha-D-Glucose 6-phosphate (R00959, EC 5.4.2.2). Catalysed by phosphoglucomutase: Pgm1 (117219732); phosphoglucomutase / phosphopentomutase: Pgm2a (117221728).
Step 3: D-Glucose 1-phosphate <=> UDP-glucose. UTP + D-Glucose 1-phosphate <=> Diphosphate + UDP-glucose (R00289, EC 2.7.7.9). Catalysed by UTP--glucose-1-phosphate uridylyltransferase: UGP (117221086).

[Reaction sequence 44]
Step 1: Ethanolamine <=> Ethanolamine phosphate. ATP + Ethanolamine <=> ADP + Ethanolamine phosphate (R01468, EC 2.7.1.82). Catalysed by ethanolamine kinase: eas (117218458).
Step 2: Ethanolamine phosphate <=> CDP-ethanolamine. CTP + Ethanolamine phosphate <=> Diphosphate + CDP-ethanolamine (R02038, EC 2.7.7.14). Catalysed by ethanolamine-phosphate cytidylyltransferase: Pect (117225951).
Step 3: CDP-ethanolamine <=> Phosphatidylethanolamine. CDP-ethanolamine + 1,2-Diacyl-sn-glycerol <=> CMP + Phosphatidylethanolamine (R02057, EC 2.7.8.1). Catalysed by ethanolaminephosphotransferase: 117221050; choline/ethanolamine phosphotransferase: bbc (117229227).

[Reaction sequence 45]
Step 1: Octanoyl-[acp] <=> [Glycine cleavage system H]-N6-octanoyl-L-lysine. Octanoyl-[acp] + Glycine cleavage system H <=> [Glycine cleavage system H]-N6-octanoyl-L-lysine + Acyl-carrier protein (R12428, EC 2.3.1.181). Catalysed by lipoyl(octanoyl) transferase 2: Lipt2 (117222282).
Step 2: [Glycine cleavage system H]-N6-octanoyl-L-lysine <=> Dihydrolipoylprotein. [Glycine cleavage system H]-N6-octanoyl-L-lysine + [Fe-S] cluster scaffold protein carrying a [4Fe-4S]2+ cluster + 2 S-Adenosyl-L-methionine + 2 Reduced [2Fe-2S] ferredoxin + 8 H+ <=> Dihydrolipoylprotein + [Fe-S] cluster scaffold protein + 2 Hydrogen sulfide + 4 Fe2+ + 2 L-Methionine + 2 5'-Deoxyadenosine + 2 Oxidized [2Fe-2S] ferredoxin (R12424, EC 2.8.1.8). Catalysed by lipoyl synthase: Las (117228438).
Step 3: Dihydrolipoylprotein <=> Enzyme N6-(dihydrolipoyl)lysine. Dihydrolipoylprotein + Lipoyl-carrier protein E2 <=> Glycine cleavage system H + Enzyme N6-(dihydrolipoyl)lysine (R12432, EC 2.3.1.204). Catalysed by lipoyltransferase 1: Lipt1 (117218092).

[Reaction sequence 46]
Step 1: 2,22,25-Trideoxyecdysone <=> 2,22-Dideoxyecdysone (R08133, EC 1.14.-.-). Catalysed by ecdysteroid 25-hydroxylase: phtm (117227751).
Step 2: 2,22-Dideoxyecdysone <=> 2-Deoxyecdysone. 2,22-Dideoxyecdysone + Oxygen + 2 Reduced adrenal ferredoxin + 2 H+ <=> 2-Deoxyecdysone + 2 Oxidized adrenal ferredoxin + H2O (R08134, EC 1.14.15.44). Catalysed by 3-dehydro-2,22-dideoxyecdysone 22-hydroxylase: dib (117226961).
Step 3: 2-Deoxyecdysone <=> Ecdysone (R08135, EC 1.14.-.-). Catalysed by ecdysteroid 2-hydroxylase: sad (117218123).
Step 4: Ecdysone <=> 20-Hydroxyecdysone. Ecdysone + Reduced acceptor + Oxygen <=> 20-Hydroxyecdysone + Acceptor + H2O (R02374, EC 1.14.99.22). Catalysed by ecdysone 20-monooxygenase: shd (117221401).

[Reaction sequence 47]
Step 1: D-Mannose <=> D-Mannose 6-phosphate. ATP + D-Mannose <=> ADP + D-Mannose 6-phosphate (R01326, EC 2.7.1.1). Catalysed by hexokinase: Hex-A, 117226272.
Step 2: D-Mannose 6-phosphate <=> D-Mannose 1-phosphate (R01818, EC 5.4.2.8). Catalysed by phosphomannomutase: Pmm2 (117225660).
Step 3: D-Mannose 1-phosphate <=> GDP-mannose. GTP + D-Mannose 1-phosphate <=> Diphosphate + GDP-mannose (R00885, EC 2.7.7.13). Catalysed by mannose-1-phosphate guanylyltransferase: Gmppa (117226332), 117226335, Gmppb (117229707).

[Reaction sequence 48]
Step 1: L-Arginine <=> L-Ornithine. L-Arginine + H2O <=> L-Ornithine + Urea (R00551, EC 3.5.3.1). Catalysed by arginase: arg (117220016).
Step 2: L-Ornithine <=> Putrescine. L-Ornithine <=> Putrescine + CO2 (R00670, EC 4.1.1.17). Catalysed by ornithine decarboxylase: 117222998, 117229649.

[Reaction sequence 49]
Step 1: L-Glutamate <=> gamma-L-Glutamyl-L-cysteine. ATP + L-Glutamate + L-Cysteine <=> ADP + Orthophosphate + gamma-L-Glutamyl-L-cysteine (R00894, EC 6.3.2.2). Catalysed by glutamate---cysteine ligase catalytic subunit: Gclc (117223548); glutamate---cysteine ligase regulatory subunit: Gclm (117229652).
Step 2: gamma-L-Glutamyl-L-cysteine <=> Glutathione. ATP + gamma-L-Glutamyl-L-cysteine + Glycine <=> ADP + Orthophosphate + Glutathione (R00497, EC 6.3.2.3). Catalysed by glutathione synthase: 117229455, 117229679.

[Reaction sequence 50]
Step 1: Sphingosine <=> Sphingosine 1-phosphate. Sphingosine + ATP <=> Sphingosine 1-phosphate + ADP (R01926, EC 2.7.1.91). Catalysed by sphingosine kinase: Sk2 (117219614).
Step 2: Sphingosine 1-phosphate <=> Ethanolamine phosphate. Sphingosine 1-phosphate <=> Ethanolamine phosphate + Hexadecenal (R06516, EC 4.1.2.27). Catalysed by sphinganine-1-phosphate aldolase: Sply (117229898).

[Reaction sequence 51]
Step 1: Starch <=> D-Glucose 1-phosphate. Starch + Orthophosphate <=> Amylose + D-Glucose 1-phosphate (R02111, EC 2.4.1.1). Catalysed by glycogen phosphorylase: Glyp (117219055); glycogen debranching enzyme: 117225668.
Step 2: D-Glucose 1-phosphate <=> D-Glucose 6-phosphate (R08639, EC 5.4.2.2). Catalysed by phosphoglucomutase: Pgm1.

[Reaction sequence 52]
Step 1: GDP-mannose <=> GDP-4-dehydro-6-deoxy-D-mannose. GDP-mannose <=> GDP-4-dehydro-6-deoxy-D-mannose + H2O (R00888, EC 4.2.1.47). Catalysed by GDPmannose 4,6-dehydratase: Gmd (117228708).
Step 2: GDP-4-dehydro-6-deoxy-D-mannose <=> GDP-L-fucose. GDP-L-fucose + NADP+ <=> GDP-4-dehydro-6-deoxy-D-mannose + NADPH + H+ (R05692, EC 1.1.1.271). Catalysed by GDP-L-fucose synthase: Gmer (117225676).

[Reaction sequence 53 (genes listed for only part of it)]
Step 1: Dolichyl phosphate <=> N-Acetyl-D-glucosaminyldiphosphodolichol. UDP-N-acetyl-alpha-D-glucosamine + Dolichyl phosphate <=> UMP + N-Acetyl-D-glucosaminyldiphosphodolichol (R05969, EC 2.7.8.15). Catalysed by UDP-N-acetylglucosamine--dolichyl-phosphate N-acetylglucosaminephosphotransferase: 117218515.
Step 2: N-Acetyl-D-glucosaminyldiphosphodolichol <=> N,N'-Chitobiosyldiphosphodolichol. UDP-N-acetyl-D-glucosamine + N-Acetyl-D-glucosaminyldiphosphodolichol <=> UDP + N,N'-Chitobiosyldiphosphodolichol (R05970, EC 2.4.1.141). Catalysed by beta-1,4-N-acetylglucosaminyltransferase: Alg13 (117220626), 117225477; beta-1,4-N-acetylglucosaminyltransferase: Alg14 (117220860).
Step 3: N,N'-Chitobiosyldiphosphodolichol <=> (GlcNAc)2 (Man)1 (PP-Dol)1. GDP-D-mannose + N,N'-Chitobiosyldiphosphodolichol <=> GDP + G00003 (R05972, EC 2.4.1.142). Catalysed by beta-1,4-mannosyltransferase: 117220867.
Step 4: (GlcNAc)2 (Man)1 (PP-Dol)1 <=> (GlcNAc)2 (Man)2 (PP-Dol)1. GDP-D-mannose + G00003 <=> GDP + G00004 (R05973, EC 2.4.1.132). Catalysed by alpha-1,3/alpha-1,6-mannosyltransferase: Alg2 (117227794).
Step 5: (GlcNAc)2 (Man)2 (PP-Dol)1 <=> (GlcNAc)2 (Man)3 (PP-Dol)1. GDP-D-mannose + G00004 <=> GDP + G00005 (R06238, EC 2.4.1.257). Catalysed by alpha-1,3/alpha-1,6-mannosyltransferase: Alg2.
Step 6: (GlcNAc)2 (Man)3 (PP-Dol)1 <=> (GlcNAc)2 (Man)4 (PP-Dol)1. G00005 + GDP-D-mannose <=> G10526 + GDP (R06127, EC 2.4.1.131). Catalysed by alpha-1,2-mannosyltransferase: Alg11 (117227590).
Step 7: (GlcNAc)2 (Man)4 (PP-Dol)1 <=> (GlcNAc)2 (Man)5 (PP-Dol)1. G10526 + GDP-D-mannose <=> G00006 + GDP (R06128, EC 2.4.1.131). Catalysed by alpha-1,2-mannosyltransferase: Alg11.
Step 8: (GlcNAc)2 (Man)5 (PP-Dol)1 <=> (GlcNAc)2 (Man)6 (PP-Dol)1. Dolichyl phosphate D-mannose + G00006 <=> Dolichyl phosphate + G10595 (R06258, EC 2.4.1.258). Catalysed by alpha-1,3-mannosyltransferase: Alg3 (117230112).
Step 9: (GlcNAc)2 (Man)6 (PP-Dol)1 <=> (GlcNAc)2 (Man)7 (PP-Dol)1. Dolichyl phosphate D-mannose + G10595 <=> Dolichyl phosphate + G10596 (R06259, EC 2.4.1.259). Catalysed by alpha-1,2-mannosyltransferase: Alg9 (117219209).
Step 10: (GlcNAc)2 (Man)7 (PP-Dol)1 <=> (GlcNAc)2 (Man)8 (PP-Dol)1. Dolichyl phosphate D-mannose + G10596 <=> Dolichyl phosphate + G10597 (R06260, EC 2.4.1.260). Catalysed by alpha-1,6-mannosyltransferase: Alg12 (117228138).
Step 11: (GlcNAc)2 (Man)8 (PP-Dol)1 <=> (GlcNAc)2 (Man)9 (PP-Dol)1. Dolichyl phosphate D-mannose + G10597 <=> Dolichyl phosphate + G00007 (R06261, EC 2.4.1.261). Catalysed by alpha-1,2-mannosyltransferase: Alg9.
Step 12: From the substrate of step 1: Dolichyl phosphate <=> Dolichyl beta-D-glucosyl phosphate. UDP-glucose + Dolichyl phosphate <=> UDP + Dolichyl beta-D-glucosyl phosphate (R01005, EC 2.4.1.117). Catalysed by dolichyl-phosphate beta-glucosyltransferase: wol (117225059).
Step 13: Dolichyl beta-D-glucosyl phosphate + (GlcNAc)2 (Man)9 (PP-Dol)1 <=> (Glc)1 (GlcNAc)2 (Man)9 (PP-Dol)1. Reaction R06262. No gene is listed for this step.
Step 14: (Glc)1 (GlcNAc)2 (Man)9 (PP-Dol)1 <=> (Glc)2 (GlcNAc)2 (Man)9 (PP-Dol)1. Dolichyl D-glucosyl phosphate + G10598 <=> Dolichyl phosphate + G10599 (R06263, EC 2.4.1.265). Catalysed by alpha-1,3-glucosyltransferase: xit (117227073).
Step 15: (Glc)2 (GlcNAc)2 (Man)9 (PP-Dol)1 <=> (Glc)3 (GlcNAc)2 (Man)9 (PP-Dol)1. Dolichyl D-glucosyl phosphate + G10599 <=> Dolichyl phosphate + G00008 (R06264, EC 2.4.1.256). Catalysed by alpha-1,2-glucosyltransferase: Alg10 (117229717).

[Reaction sequence 54 (genes listed for only part of it)]
Step 1: beta-D-Glucose 6-phosphate <=> D-Glucono-1,5-lactone 6-phosphate. Reaction R02736 or R10907. No gene is listed for this step.
Step 2: D-Glucono-1,5-lactone 6-phosphate <=> 6-Phospho-D-gluconate. D-Glucono-1,5-lactone 6-phosphate + H2O <=> 6-Phospho-D-gluconate (R02035, EC 3.1.1.31). Catalysed by 6-phosphogluconolactonase: Pgls (117228568).
Step 3: 6-Phospho-D-gluconate <=> D-Ribulose 5-phosphate. 6-Phospho-D-gluconate + NADP+ <=> D-Ribulose 5-phosphate + CO2 + NADPH + H+ (R01528, EC 1.1.1.44). Catalysed by 6-phosphogluconate dehydrogenase: Pgd (117219786). Alternatively: 6-Phospho-D-gluconate + NAD+ <=> D-Ribulose 5-phosphate + CO2 + NADH + H+ (R10221, EC 1.1.1.343). Catalysed by 6-phosphogluconate dehydrogenase: Pgd.
Step 4: D-Ribulose 5-phosphate <=> D-Xylulose 5-phosphate. Reaction R01529 (Rpe), as in step 4 of reaction sequence 21.
Step 5: From the product of step 3: D-Ribulose 5-phosphate <=> D-Ribose 5-phosphate. Reaction R01056 (Rpi), as in step 5 of reaction sequence 21.
Step 6: D-Ribose 5-phosphate + D-Xylulose 5-phosphate <=> Sedoheptulose 7-phosphate + D-Glyceraldehyde 3-phosphate. Reaction R01641 (117229592), as in step 3 of reaction sequence 21.
Step 7: Sedoheptulose 7-phosphate + D-Glyceraldehyde 3-phosphate <=> D-Erythrose 4-phosphate + D-Fructose 6-phosphate. Reaction R08575 (Taldo), as in step 2 of reaction sequence 21.
Step 8: D-Erythrose 4-phosphate + D-Xylulose 5-phosphate <=> D-Fructose 6-phosphate + D-Glyceraldehyde 3-phosphate. Reaction R01067 (117229592), as in step 1 of reaction sequence 21.
Step 9: D-Fructose 6-phosphate <=> alpha-D-Glucose 6-phosphate. alpha-D-Glucose 6-phosphate <=> D-Fructose 6-phosphate (R13199, EC 5.3.1.9). Catalysed by glucose-6-phosphate isomerase: Pgi (117218373).
Step 10: alpha-D-Glucose 6-phosphate <=> beta-D-Glucose 6-phosphate (R02739, EC 5.1.3.15, 5.3.1.9). Catalysed by glucose-6-phosphate 1-epimerase: 117229500; glucose-6-phosphate isomerase: Pgi.

[Reaction sequence 55 (genes listed for only part of it)]
Step 1: alpha-D-Glucose <=> alpha-D-Glucose 6-phosphate. Reaction R01786 (Hex-A, 117226272), as in step 1 of reaction sequence 43. Alternatively: alpha-D-Glucose + ADP <=> alpha-D-Glucose 6-phosphate + AMP (R09085, EC 2.7.1.147). Catalysed by ADP-dependent glucokinase: 117229902.
Step 2: alpha-D-Glucose 6-phosphate <=> D-Fructose 6-phosphate. Reaction R13199 (Pgi), as in step 9 of reaction sequence 54.
Step 3: D-Fructose 6-phosphate <=> D-Fructose 1,6-bisphosphate. ATP + D-Fructose 6-phosphate <=> ADP + D-Fructose 1,6-bisphosphate (R00756, EC 2.7.1.11). Catalysed by 6-phosphofructokinase 1: Pfk (117223359).
Step 4: D-Fructose 1,6-bisphosphate <=> Glycerone phosphate + D-Glyceraldehyde 3-phosphate. Reaction R01068. No gene is listed for this step.
Step 5: Glycerone phosphate <=> D-Glyceraldehyde 3-phosphate. Reaction R01015 (Tpi), as in step 1 of reaction sequence 15.
Step 6: D-Glyceraldehyde 3-phosphate <=> 3-Phospho-D-glyceroyl phosphate. Reaction R01061 (117219951, 117229023), as in step 2 of reaction sequence 15.
Step 7: 3-Phospho-D-glyceroyl phosphate <=> 3-Phospho-D-glycerate. Reaction R01512 (Pgk), as in step 3 of reaction sequence 15.
Step 8: 3-Phospho-D-glycerate <=> 2-Phospho-D-glycerate. Reaction R01518 (Pglym78), as in step 4 of reaction sequence 15.
Step 9: 2-Phospho-D-glycerate <=> Phosphoenolpyruvate. Reaction R00658 (Eno, 117224323), as in step 5 of reaction sequence 15.
Step 10: Phosphoenolpyruvate <=> Pyruvate. Reaction R00200 (117220500, 117220501), as in step 6 of reaction sequence 15.

[Reaction sequence 56]
Step 1: L-Lysine <=> N6-(L-1,3-Dicarboxypropyl)-L-lysine. N6-(L-1,3-Dicarboxypropyl)-L-lysine + NADP+ + H2O <=> L-Lysine + 2-Oxoglutarate + NADPH + H+ (R00716, EC 1.5.1.8). Catalysed by alpha-aminoadipic semialdehyde synthase: LKRSDH (117225381).
Step 2: N6-(L-1,3-Dicarboxypropyl)-L-lysine <=> L-2-Aminoadipate 6-semialdehyde. N6-(L-1,3-Dicarboxypropyl)-L-lysine + NAD+ + H2O <=> L-Glutamate + L-2-Aminoadipate 6-semialdehyde + NADH + H+ (R02313, EC 1.5.1.9). Catalysed by alpha-aminoadipic semialdehyde synthase: LKRSDH.
Step 3: L-2-Aminoadipate 6-semialdehyde <=> L-2-Aminoadipate. L-2-Aminoadipate 6-semialdehyde + NAD+ + H2O <=> L-2-Aminoadipate + NADH + H+ (R03102, EC 1.2.1.31). Catalysed by aldehyde dehydrogenase family 7 member A1: Aldh7A1 (117223838). Alternatively: L-2-Aminoadipate 6-semialdehyde + NADP+ + H2O <=> L-2-Aminoadipate + NADPH + H+ (R03103, EC 1.2.1.31). Catalysed by aldehyde dehydrogenase family 7 member A1: Aldh7A1.
Step 4: L-2-Aminoadipate <=> 2-Oxoadipate. L-2-Aminoadipate + 2-Oxoglutarate <=> 2-Oxoadipate + L-Glutamate (R01939, EC 2.6.1.39). Catalysed by kynurenine/2-aminoadipate aminotransferase: 117219215.

This pathway is Metabolic pathways - Megalopta genalis.
KEGG pathway mgen01100
